Path2Models BMID000000142041: Pyrimidine metabolism (part 5 of 8)
Organism: Streptococcus pneumoniae (strain AP200)
68 reactions and 4286 genes.
The model assigns no subsystems; reactions are grouped by the KEGG pathway of their KEGG reaction, so a group may be only a fragment of its pathway. Arrows are two-way because the pipeline did not curate directions.

58. carbamoyl-phosphate:L-aspartate carbamoyltransferase, EC 2.1.3.2
   H(+) + N-carbamoyl-L-aspartate(2-) + phosphate ⇌ carbamoyl phosphate(2-) + L-aspartate(1-)  (intracellular)
   Genes: SPAP_1302 or MetaCyc_GHDB_1300_MONOMER or MetaCyc_GHDB_1300_MONOMER_100 or MetaCyc_GHDB_1300_MONOMER_101 or MetaCyc_GHDB_1300_MONOMER_102 or MetaCyc_GHDB_1300_MONOMER_103 or MetaCyc_GHDB_1300_MONOMER_104 or MetaCyc_GHDB_1300_MONOMER_105 or MetaCyc_GHDB_1300_MONOMER_106 or MetaCyc_GHDB_1300_MONOMER_107 or MetaCyc_GHDB_1300_MONOMER_108 or MetaCyc_GHDB_1300_MONOMER_109 or MetaCyc_GHDB_1300_MONOMER_110 or MetaCyc_GHDB_1300_MONOMER_111 or MetaCyc_GHDB_1300_MONOMER_112 or MetaCyc_GHDB_1300_MONOMER_113 or MetaCyc_GHDB_1300_MONOMER_114 or MetaCyc_GHDB_1300_MONOMER_115 or MetaCyc_GHDB_1300_MONOMER_116 or MetaCyc_GHDB_1300_MONOMER_117 or MetaCyc_GHDB_1300_MONOMER_118 or MetaCyc_GHDB_1300_MONOMER_119 or MetaCyc_GHDB_1300_MONOMER_120 or MetaCyc_GHDB_1300_MONOMER_121 or MetaCyc_GHDB_1300_MONOMER_122 or MetaCyc_GHDB_1300_MONOMER_123 or MetaCyc_GHDB_1300_MONOMER_124 or MetaCyc_GHDB_1300_MONOMER_125 or MetaCyc_GHDB_1300_MONOMER_126 or MetaCyc_GHDB_1300_MONOMER_127 or MetaCyc_GHDB_1300_MONOMER_128 or MetaCyc_GHDB_1300_MONOMER_129 or MetaCyc_GHDB_1300_MONOMER_130 or MetaCyc_GHDB_1300_MONOMER_131 or MetaCyc_GHDB_1300_MONOMER_132 or MetaCyc_GHDB_1300_MONOMER_133 or MetaCyc_GHDB_1300_MONOMER_134 or MetaCyc_GHDB_1300_MONOMER_135 or MetaCyc_GHDB_1300_MONOMER_136 or MetaCyc_GHDB_1300_MONOMER_137 or MetaCyc_GHDB_1300_MONOMER_138 or MetaCyc_GHDB_1300_MONOMER_139 or MetaCyc_GHDB_1300_MONOMER_140 or MetaCyc_GHDB_1300_MONOMER_141 or MetaCyc_GHDB_1300_MONOMER_142 or MetaCyc_GHDB_1300_MONOMER_143 or MetaCyc_GHDB_1300_MONOMER_144 or MetaCyc_GHDB_1300_MONOMER_145 or MetaCyc_GHDB_1300_MONOMER_146 or MetaCyc_GHDB_1300_MONOMER_147 or MetaCyc_GHDB_1300_MONOMER_148 or MetaCyc_GHDB_1300_MONOMER_149 or MetaCyc_GHDB_1300_MONOMER_150 or MetaCyc_GHDB_1300_MONOMER_151 or MetaCyc_GHDB_1300_MONOMER_152 or MetaCyc_GHDB_1300_MONOMER_153 or MetaCyc_GHDB_1300_MONOMER_154 or MetaCyc_GHDB_1300_MONOMER_155 or MetaCyc_GHDB_1300_MONOMER_156 or MetaCyc_GHDB_1300_MONOMER_157 or MetaCyc_GHDB_1300_MONOMER_158 or MetaCyc_GHDB_1300_MONOMER_159 or MetaCyc_GHDB_1300_MONOMER_160 or MetaCyc_GHDB_1300_MONOMER_161 or MetaCyc_GHDB_1300_MONOMER_162 or MetaCyc_GHDB_1300_MONOMER_163 or MetaCyc_GHDB_1300_MONOMER_164 or MetaCyc_GHDB_1300_MONOMER_165 or MetaCyc_GHDB_1300_MONOMER_166 or MetaCyc_GHDB_1300_MONOMER_167 or MetaCyc_GHDB_1300_MONOMER_168 or MetaCyc_GHDB_1300_MONOMER_169 or MetaCyc_GHDB_1300_MONOMER_170 or MetaCyc_GHDB_1300_MONOMER_171 or MetaCyc_GHDB_1300_MONOMER_172 or MetaCyc_GHDB_1300_MONOMER_173 or MetaCyc_GHDB_1300_MONOMER_174 or MetaCyc_GHDB_1300_MONOMER_175 or MetaCyc_GHDB_1300_MONOMER_176 or MetaCyc_GHDB_1300_MONOMER_177 or MetaCyc_GHDB_1300_MONOMER_178 or MetaCyc_GHDB_1300_MONOMER_179 or MetaCyc_GHDB_1300_MONOMER_180 or MetaCyc_GHDB_1300_MONOMER_181 or MetaCyc_GHDB_1300_MONOMER_182 or MetaCyc_GHDB_1300_MONOMER_183 or MetaCyc_GHDB_1300_MONOMER_184 or MetaCyc_GHDB_1300_MONOMER_185 or MetaCyc_GHDB_1300_MONOMER_186 or MetaCyc_GHDB_1300_MONOMER_187 or MetaCyc_GHDB_1300_MONOMER_188 or MetaCyc_GHDB_1300_MONOMER_189 or MetaCyc_GHDB_1300_MONOMER_190 or MetaCyc_GHDB_1300_MONOMER_191 or MetaCyc_GHDB_1300_MONOMER_192 or MetaCyc_GHDB_1300_MONOMER_193 or MetaCyc_GHDB_1300_MONOMER_194 or MetaCyc_GHDB_1300_MONOMER_195 or MetaCyc_GHDB_1300_MONOMER_196 or MetaCyc_GHDB_1300_MONOMER_197 or MetaCyc_GHDB_1300_MONOMER_198 or MetaCyc_GHDB_1300_MONOMER_199 or MetaCyc_GHDB_1300_MONOMER_200 or MetaCyc_GHDB_1300_MONOMER_201 or MetaCyc_GHDB_1300_MONOMER_202 or MetaCyc_GHDB_1300_MONOMER_203 or MetaCyc_GHDB_1300_MONOMER_204 or MetaCyc_GHDB_1300_MONOMER_205 or MetaCyc_GHDB_1300_MONOMER_206 or MetaCyc_GHDB_1300_MONOMER_207 or MetaCyc_GHDB_1300_MONOMER_208 or MetaCyc_GHDB_1300_MONOMER_209 or MetaCyc_GHDB_1300_MONOMER_210 or MetaCyc_GHDB_1300_MONOMER_211 or MetaCyc_GHDB_1300_MONOMER_212 or MetaCyc_GHDB_1300_MONOMER_213 or MetaCyc_GHDB_1300_MONOMER_214 or MetaCyc_GHDB_1300_MONOMER_215 or MetaCyc_GHDB_1300_MONOMER_216 or MetaCyc_GHDB_1300_MONOMER_217 or MetaCyc_GHDB_1300_MONOMER_218 or MetaCyc_GHDB_1300_MONOMER_219 or MetaCyc_GHDB_1300_MONOMER_220 or MetaCyc_GHDB_1300_MONOMER_221 or MetaCyc_GHDB_1300_MONOMER_222 or MetaCyc_GHDB_1300_MONOMER_223 or MetaCyc_GHDB_1300_MONOMER_224 or MetaCyc_GHDB_1300_MONOMER_225 or MetaCyc_GHDB_1300_MONOMER_226 or MetaCyc_GHDB_1300_MONOMER_227 or MetaCyc_GHDB_1300_MONOMER_228 or MetaCyc_GHDB_1300_MONOMER_229 or MetaCyc_GHDB_1300_MONOMER_230 or MetaCyc_GHDB_1300_MONOMER_231 or MetaCyc_GHDB_1300_MONOMER_232 or MetaCyc_GHDB_1300_MONOMER_233 or MetaCyc_GHDB_1300_MONOMER_234 or MetaCyc_GHDB_1300_MONOMER_235 or MetaCyc_GHDB_1300_MONOMER_236 or MetaCyc_GHDB_1300_MONOMER_237 or MetaCyc_GHDB_1300_MONOMER_238 or MetaCyc_GHDB_1300_MONOMER_239 or MetaCyc_GHDB_1300_MONOMER_240 or MetaCyc_GHDB_1300_MONOMER_241 or MetaCyc_GHDB_1300_MONOMER_242 or MetaCyc_GHDB_1300_MONOMER_243 or MetaCyc_GHDB_1300_MONOMER_244 or MetaCyc_GHDB_1300_MONOMER_245 or MetaCyc_GHDB_1300_MONOMER_246 or MetaCyc_GHDB_1300_MONOMER_247 or MetaCyc_GHDB_1300_MONOMER_248 or MetaCyc_GHDB_1300_MONOMER_249 or MetaCyc_GHDB_1300_MONOMER_250 or MetaCyc_GHDB_1300_MONOMER_251 or MetaCyc_GHDB_1300_MONOMER_252 or MetaCyc_GHDB_1300_MONOMER_253 or MetaCyc_GHDB_1300_MONOMER_254 or MetaCyc_GHDB_1300_MONOMER_255 or MetaCyc_GHDB_1300_MONOMER_256 or MetaCyc_GHDB_1300_MONOMER_257 or MetaCyc_GHDB_1300_MONOMER_258 or MetaCyc_GHDB_1300_MONOMER_259 or MetaCyc_GHDB_1300_MONOMER_260 or MetaCyc_GHDB_1300_MONOMER_261 or MetaCyc_GHDB_1300_MONOMER_262 or MetaCyc_GHDB_1300_MONOMER_263 or MetaCyc_GHDB_1300_MONOMER_264 or MetaCyc_GHDB_1300_MONOMER_265 or MetaCyc_GHDB_1300_MONOMER_266 or MetaCyc_GHDB_1300_MONOMER_267 or MetaCyc_GHDB_1300_MONOMER_268 or MetaCyc_GHDB_1300_MONOMER_269 or MetaCyc_GHDB_1300_MONOMER_270 or MetaCyc_GHDB_1300_MONOMER_271 or MetaCyc_GHDB_1300_MONOMER_272 or MetaCyc_GHDB_1300_MONOMER_273 or MetaCyc_GHDB_1300_MONOMER_274 or MetaCyc_GHDB_1300_MONOMER_275 or MetaCyc_GHDB_1300_MONOMER_276 or MetaCyc_GHDB_1300_MONOMER_277 or MetaCyc_GHDB_1300_MONOMER_278 or MetaCyc_GHDB_1300_MONOMER_279 or MetaCyc_GHDB_1300_MONOMER_280 or MetaCyc_GHDB_1300_MONOMER_281 or MetaCyc_GHDB_1300_MONOMER_282 or MetaCyc_GHDB_1300_MONOMER_283 or MetaCyc_GHDB_1300_MONOMER_284 or MetaCyc_GHDB_1300_MONOMER_285 or MetaCyc_GHDB_1300_MONOMER_286 or MetaCyc_GHDB_1300_MONOMER_287 or MetaCyc_GHDB_1300_MONOMER_288 or MetaCyc_GHDB_1300_MONOMER_289 or MetaCyc_GHDB_1300_MONOMER_290 or MetaCyc_GHDB_1300_MONOMER_291 or MetaCyc_GHDB_1300_MONOMER_292 or MetaCyc_GHDB_1300_MONOMER_293 or MetaCyc_GHDB_1300_MONOMER_294 or MetaCyc_GHDB_1300_MONOMER_295 or MetaCyc_GHDB_1300_MONOMER_296 or MetaCyc_GHDB_1300_MONOMER_297 or MetaCyc_GHDB_1300_MONOMER_298 or MetaCyc_GHDB_1300_MONOMER_299 or MetaCyc_GHDB_1300_MONOMER_300 or MetaCyc_GHDB_1300_MONOMER_301 or MetaCyc_GHDB_1300_MONOMER_302 or MetaCyc_GHDB_1300_MONOMER_303 or MetaCyc_GHDB_1300_MONOMER_304 or MetaCyc_GHDB_1300_MONOMER_305 or MetaCyc_GHDB_1300_MONOMER_306 or MetaCyc_GHDB_1300_MONOMER_307 or MetaCyc_GHDB_1300_MONOMER_308 or MetaCyc_GHDB_1300_MONOMER_309 or MetaCyc_GHDB_1300_MONOMER_310 or MetaCyc_GHDB_1300_MONOMER_311 or MetaCyc_GHDB_1300_MONOMER_312 or MetaCyc_GHDB_1300_MONOMER_313 or MetaCyc_GHDB_1300_MONOMER_314 or MetaCyc_GHDB_1300_MONOMER_315 or MetaCyc_GHDB_1300_MONOMER_316 or MetaCyc_GHDB_1300_MONOMER_317 or MetaCyc_GHDB_1300_MONOMER_318 or MetaCyc_GHDB_1300_MONOMER_319 or MetaCyc_GHDB_1300_MONOMER_320 or MetaCyc_GHDB_1300_MONOMER_321 or MetaCyc_GHDB_1300_MONOMER_322 or MetaCyc_GHDB_1300_MONOMER_323 or MetaCyc_GHDB_1300_MONOMER_324 or MetaCyc_GHDB_1300_MONOMER_325 or MetaCyc_GHDB_1300_MONOMER_326 or MetaCyc_GHDB_1300_MONOMER_327 or MetaCyc_GHDB_1300_MONOMER_328 or MetaCyc_GHDB_1300_MONOMER_329 or MetaCyc_GHDB_1300_MONOMER_330 or MetaCyc_GHDB_1300_MONOMER_331 or MetaCyc_GHDB_1300_MONOMER_332 or MetaCyc_GHDB_1300_MONOMER_333 or MetaCyc_GHDB_1300_MONOMER_334 or MetaCyc_GHDB_1300_MONOMER_335 or MetaCyc_GHDB_1300_MONOMER_336 or MetaCyc_GHDB_1300_MONOMER_337 or MetaCyc_GHDB_1300_MONOMER_338 or MetaCyc_GHDB_1300_MONOMER_339 or MetaCyc_GHDB_1300_MONOMER_340 or MetaCyc_GHDB_1300_MONOMER_341 or MetaCyc_GHDB_1300_MONOMER_342 or MetaCyc_GHDB_1300_MONOMER_343 or MetaCyc_GHDB_1300_MONOMER_344 or MetaCyc_GHDB_1300_MONOMER_345 or MetaCyc_GHDB_1300_MONOMER_346 or MetaCyc_GHDB_1300_MONOMER_347 or MetaCyc_GHDB_1300_MONOMER_348 or MetaCyc_GHDB_1300_MONOMER_349 or MetaCyc_GHDB_1300_MONOMER_350 or MetaCyc_GHDB_1300_MONOMER_351 or MetaCyc_GHDB_1300_MONOMER_352 or MetaCyc_GHDB_1300_MONOMER_353 or MetaCyc_GHDB_1300_MONOMER_354 or MetaCyc_GHDB_1300_MONOMER_355 or MetaCyc_GHDB_1300_MONOMER_356 or MetaCyc_GHDB_1300_MONOMER_357 or MetaCyc_GHDB_1300_MONOMER_358 or MetaCyc_GHDB_1300_MONOMER_359 or MetaCyc_GHDB_1300_MONOMER_360 or MetaCyc_GHDB_1300_MONOMER_361 or MetaCyc_GHDB_1300_MONOMER_362 or MetaCyc_GHDB_1300_MONOMER_363 or MetaCyc_GHDB_1300_MONOMER_364 or MetaCyc_GHDB_1300_MONOMER_365 or MetaCyc_GHDB_1300_MONOMER_366 or MetaCyc_GHDB_1300_MONOMER_367 or MetaCyc_GHDB_1300_MONOMER_368 or MetaCyc_GHDB_1300_MONOMER_369 or MetaCyc_GHDB_1300_MONOMER_370 or MetaCyc_GHDB_1300_MONOMER_371 or MetaCyc_GHDB_1300_MONOMER_372 or MetaCyc_GHDB_1300_MONOMER_373 or MetaCyc_GHDB_1300_MONOMER_374 or MetaCyc_GHDB_1300_MONOMER_375 or MetaCyc_GHDB_1300_MONOMER_376 or MetaCyc_GHDB_1300_MONOMER_377 or MetaCyc_GHDB_1300_MONOMER_378 or MetaCyc_GHDB_1300_MONOMER_379 or MetaCyc_GHDB_1300_MONOMER_380 or MetaCyc_GHDB_1300_MONOMER_381 or MetaCyc_GHDB_1300_MONOMER_382 or MetaCyc_GHDB_1300_MONOMER_383 or MetaCyc_GHDB_1300_MONOMER_384 or MetaCyc_GHDB_1300_MONOMER_385 or MetaCyc_GHDB_1300_MONOMER_386 or MetaCyc_GHDB_1300_MONOMER_387 or MetaCyc_GHDB_1300_MONOMER_388 or MetaCyc_GHDB_1300_MONOMER_389 or MetaCyc_GHDB_1300_MONOMER_390 or MetaCyc_GHDB_1300_MONOMER_391 or MetaCyc_GHDB_1300_MONOMER_392 or MetaCyc_GHDB_1300_MONOMER_393 or MetaCyc_GHDB_1300_MONOMER_394 or MetaCyc_GHDB_1300_MONOMER_395 or MetaCyc_GHDB_1300_MONOMER_396 or MetaCyc_GHDB_1300_MONOMER_397 or MetaCyc_GHDB_1300_MONOMER_398 or MetaCyc_GHDB_1300_MONOMER_399 or MetaCyc_GHDB_1300_MONOMER_400 or MetaCyc_GHDB_1300_MONOMER_401 or MetaCyc_GHDB_1300_MONOMER_402 or MetaCyc_GHDB_1300_MONOMER_403 or MetaCyc_GHDB_1300_MONOMER_404 or MetaCyc_GHDB_1300_MONOMER_405 or MetaCyc_GHDB_1300_MONOMER_406 or MetaCyc_GHDB_1300_MONOMER_407 or MetaCyc_GHDB_1300_MONOMER_408 or MetaCyc_GHDB_1300_MONOMER_409 or MetaCyc_GHDB_1300_MONOMER_410 or MetaCyc_GHDB_1300_MONOMER_411 or MetaCyc_GHDB_1300_MONOMER_412 or MetaCyc_GHDB_1300_MONOMER_413 or MetaCyc_GHDB_1300_MONOMER_414 or MetaCyc_GHDB_1300_MONOMER_415 or MetaCyc_GHDB_1300_MONOMER_416 or MetaCyc_GHDB_1300_MONOMER_417 or MetaCyc_GHDB_1300_MONOMER_418 or MetaCyc_GHDB_1300_MONOMER_419 or MetaCyc_GHDB_1300_MONOMER_420 or MetaCyc_GHDB_1300_MONOMER_421 or MetaCyc_GHDB_1300_MONOMER_422 or MetaCyc_GHDB_1300_MONOMER_423 or MetaCyc_GHDB_1300_MONOMER_424 or MetaCyc_GHDB_1300_MONOMER_425 or MetaCyc_GHDB_1300_MONOMER_426 or MetaCyc_GHDB_1300_MONOMER_427 or MetaCyc_GHDB_1300_MONOMER_428 or MetaCyc_GHDB_1300_MONOMER_429 or MetaCyc_GHDB_1300_MONOMER_430 or MetaCyc_GHDB_1300_MONOMER_431 or MetaCyc_GHDB_1300_MONOMER_432 or MetaCyc_GHDB_1300_MONOMER_433 or MetaCyc_GHDB_1300_MONOMER_434 or MetaCyc_GHDB_1300_MONOMER_435 or MetaCyc_GHDB_1300_MONOMER_436 or MetaCyc_GHDB_1300_MONOMER_437 or MetaCyc_GHDB_1300_MONOMER_438 or MetaCyc_GHDB_1300_MONOMER_439 or MetaCyc_GHDB_1300_MONOMER_440 or MetaCyc_GHDB_1300_MONOMER_441 or MetaCyc_GHDB_1300_MONOMER_442 or MetaCyc_GHDB_1300_MONOMER_443 or MetaCyc_GHDB_1300_MONOMER_444 or MetaCyc_GHDB_1300_MONOMER_445 or MetaCyc_GHDB_1300_MONOMER_446 or MetaCyc_GHDB_1300_MONOMER_447 or MetaCyc_GHDB_1300_MONOMER_448 or MetaCyc_GHDB_1300_MONOMER_449 or MetaCyc_GHDB_1300_MONOMER_450 or MetaCyc_GHDB_1300_MONOMER_451 or MetaCyc_GHDB_1300_MONOMER_452 or MetaCyc_GHDB_1300_MONOMER_453 or MetaCyc_GHDB_1300_MONOMER_454 or MetaCyc_GHDB_1300_MONOMER_455 or MetaCyc_GHDB_1300_MONOMER_456 or MetaCyc_GHDB_1300_MONOMER_457 or MetaCyc_GHDB_1300_MONOMER_458 or MetaCyc_GHDB_1300_MONOMER_459 or MetaCyc_GHDB_1300_MONOMER_460 or MetaCyc_GHDB_1300_MONOMER_461 or MetaCyc_GHDB_1300_MONOMER_462 or MetaCyc_GHDB_1300_MONOMER_463 or MetaCyc_GHDB_1300_MONOMER_464 or MetaCyc_GHDB_1300_MONOMER_465 or MetaCyc_GHDB_1300_MONOMER_466 or MetaCyc_GHDB_1300_MONOMER_467 or MetaCyc_GHDB_1300_MONOMER_468 or MetaCyc_GHDB_1300_MONOMER_469 or MetaCyc_GHDB_1300_MONOMER_470 or MetaCyc_GHDB_1300_MONOMER_471 or MetaCyc_GHDB_1300_MONOMER_472 or MetaCyc_GHDB_1300_MONOMER_473 or MetaCyc_GHDB_1300_MONOMER_474 or MetaCyc_GHDB_1300_MONOMER_475 or MetaCyc_GHDB_1300_MONOMER_476 or MetaCyc_GHDB_1300_MONOMER_477 or MetaCyc_GHDB_1300_MONOMER_478 or MetaCyc_GHDB_1300_MONOMER_479 or MetaCyc_GHDB_1300_MONOMER_480 or MetaCyc_GHDB_1300_MONOMER_481 or MetaCyc_GHDB_1300_MONOMER_482 or MetaCyc_GHDB_1300_MONOMER_483 or MetaCyc_GHDB_1300_MONOMER_484 or MetaCyc_GHDB_1300_MONOMER_485 or MetaCyc_GHDB_1300_MONOMER_486 or MetaCyc_GHDB_1300_MONOMER_487 or MetaCyc_GHDB_1300_MONOMER_488 or MetaCyc_GHDB_1300_MONOMER_489 or MetaCyc_GHDB_1300_MONOMER_490 or MetaCyc_GHDB_1300_MONOMER_491 or MetaCyc_GHDB_1300_MONOMER_492 or MetaCyc_GHDB_1300_MONOMER_493 or MetaCyc_GHDB_1300_MONOMER_494 or MetaCyc_GHDB_1300_MONOMER_495 or MetaCyc_GHDB_1300_MONOMER_496 or MetaCyc_GHDB_1300_MONOMER_497 or MetaCyc_GHDB_1300_MONOMER_498 or MetaCyc_GHDB_1300_MONOMER_499 or MetaCyc_GHDB_1300_MONOMER_500 or MetaCyc_GHDB_1300_MONOMER_501 or MetaCyc_GHDB_1300_MONOMER_502 or MetaCyc_GHDB_1300_MONOMER_503 or MetaCyc_GHDB_1300_MONOMER_504 or MetaCyc_GHDB_1300_MONOMER_505 or MetaCyc_GHDB_1300_MONOMER_506 or MetaCyc_GHDB_1300_MONOMER_507 or MetaCyc_GHDB_1300_MONOMER_508 or MetaCyc_GHDB_1300_MONOMER_509 or MetaCyc_GHDB_1300_MONOMER_510 or MetaCyc_GHDB_1300_MONOMER_511 or MetaCyc_GHDB_1300_MONOMER_512 or MetaCyc_GHDB_1300_MONOMER_513 or MetaCyc_GHDB_1300_MONOMER_514 or MetaCyc_GHDB_1300_MONOMER_515 or MetaCyc_GHDB_1300_MONOMER_516 or MetaCyc_GHDB_1300_MONOMER_517 or MetaCyc_GHDB_1300_MONOMER_518 or MetaCyc_GHDB_1300_MONOMER_519 or MetaCyc_GHDB_1300_MONOMER_520 or MetaCyc_GHDB_1300_MONOMER_521 or MetaCyc_GHDB_1300_MONOMER_522 or MetaCyc_GHDB_1300_MONOMER_523 or MetaCyc_GHDB_1300_MONOMER_524 or MetaCyc_GHDB_1300_MONOMER_525 or MetaCyc_GHDB_1300_MONOMER_526 or MetaCyc_GHDB_1300_MONOMER_527 or MetaCyc_GHDB_1300_MONOMER_528 or MetaCyc_GHDB_1300_MONOMER_529 or MetaCyc_GHDB_1300_MONOMER_530 or MetaCyc_GHDB_1300_MONOMER_531 or MetaCyc_GHDB_1300_MONOMER_532 or MetaCyc_GHDB_1300_MONOMER_533 or MetaCyc_GHDB_1300_MONOMER_534 or MetaCyc_GHDB_1300_MONOMER_535 or MetaCyc_GHDB_1300_MONOMER_536 or MetaCyc_GHDB_1300_MONOMER_537 or MetaCyc_GHDB_1300_MONOMER_538 or MetaCyc_GHDB_1300_MONOMER_539 or MetaCyc_GHDB_1300_MONOMER_540 or MetaCyc_GHDB_1300_MONOMER_541 or MetaCyc_GHDB_1300_MONOMER_542 or MetaCyc_GHDB_1300_MONOMER_543 or MetaCyc_GHDB_1300_MONOMER_544 or MetaCyc_GHDB_1300_MONOMER_545 or MetaCyc_GHDB_1300_MONOMER_546 or MetaCyc_GHDB_1300_MONOMER_547 or MetaCyc_GHDB_1300_MONOMER_548 or MetaCyc_GHDB_1300_MONOMER_549 or MetaCyc_GHDB_1300_MONOMER_550 or MetaCyc_GHDB_1300_MONOMER_551 or MetaCyc_GHDB_1300_MONOMER_552 or MetaCyc_GHDB_1300_MONOMER_553 or MetaCyc_GHDB_1300_MONOMER_554 or MetaCyc_GHDB_1300_MONOMER_555 or MetaCyc_GHDB_1300_MONOMER_556 or MetaCyc_GHDB_1300_MONOMER_557 or MetaCyc_GHDB_1300_MONOMER_558 or MetaCyc_GHDB_1300_MONOMER_559 or MetaCyc_GHDB_1300_MONOMER_560 or MetaCyc_GHDB_1300_MONOMER_561 or MetaCyc_GHDB_1300_MONOMER_562 or MetaCyc_GHDB_1300_MONOMER_563 or MetaCyc_GHDB_1300_MONOMER_564 or MetaCyc_GHDB_1300_MONOMER_565 or MetaCyc_GHDB_1300_MONOMER_566 or MetaCyc_GHDB_1300_MONOMER_567 or MetaCyc_GHDB_1300_MONOMER_568 or MetaCyc_GHDB_1300_MONOMER_569 or MetaCyc_GHDB_1300_MONOMER_570 or MetaCyc_GHDB_1300_MONOMER_571 or MetaCyc_GHDB_1300_MONOMER_572 or MetaCyc_GHDB_1300_MONOMER_573 or MetaCyc_GHDB_1300_MONOMER_574 or MetaCyc_GHDB_1300_MONOMER_575 or MetaCyc_GHDB_1300_MONOMER_576 or MetaCyc_GHDB_1300_MONOMER_577 or MetaCyc_GHDB_1300_MONOMER_578 or MetaCyc_GHDB_1300_MONOMER_579 or MetaCyc_GHDB_1300_MONOMER_580 or MetaCyc_GHDB_1300_MONOMER_581 or MetaCyc_GHDB_1300_MONOMER_582 or MetaCyc_GHDB_1300_MONOMER_583 or MetaCyc_GHDB_1300_MONOMER_584 or MetaCyc_GHDB_1300_MONOMER_585 or MetaCyc_GHDB_1300_MONOMER_586 or MetaCyc_GHDB_1300_MONOMER_587 or MetaCyc_GHDB_1300_MONOMER_588 or MetaCyc_GHDB_1300_MONOMER_589 or MetaCyc_GHDB_1300_MONOMER_590 or MetaCyc_GHDB_1300_MONOMER_591 or MetaCyc_GHDB_1300_MONOMER_592 or MetaCyc_GHDB_1300_MONOMER_593 or MetaCyc_GHDB_1300_MONOMER_594 or MetaCyc_GHDB_1300_MONOMER_595 or MetaCyc_GHDB_1300_MONOMER_596 or MetaCyc_GHDB_1300_MONOMER_597 or MetaCyc_GHDB_1300_MONOMER_598 or MetaCyc_GHDB_1300_MONOMER_599 or MetaCyc_GHDB_1300_MONOMER_600 or MetaCyc_GHDB_1300_MONOMER_601 or MetaCyc_GHDB_1300_MONOMER_602 or MetaCyc_GHDB_1300_MONOMER_603 or MetaCyc_GHDB_1300_MONOMER_604 or MetaCyc_GHDB_1300_MONOMER_605 or MetaCyc_GHDB_1300_MONOMER_606 or MetaCyc_GHDB_1300_MONOMER_607 or MetaCyc_GHDB_1300_MONOMER_608 or MetaCyc_GHDB_1300_MONOMER_609 or MetaCyc_GHDB_1300_MONOMER_610 or MetaCyc_GHDB_1300_MONOMER_611 or MetaCyc_GHDB_1300_MONOMER_612 or MetaCyc_GHDB_1300_MONOMER_613 or MetaCyc_GHDB_1300_MONOMER_614 or MetaCyc_GHDB_1300_MONOMER_615 or MetaCyc_GHDB_1300_MONOMER_616 or MetaCyc_GHDB_1300_MONOMER_617 or MetaCyc_GHDB_1300_MONOMER_618 or MetaCyc_GHDB_1300_MONOMER_619 or MetaCyc_GHDB_1300_MONOMER_620 or MetaCyc_GHDB_1300_MONOMER_621 or MetaCyc_GHDB_1300_MONOMER_622 or MetaCyc_GHDB_1300_MONOMER_623 or MetaCyc_GHDB_1300_MONOMER_624 or MetaCyc_GHDB_1300_MONOMER_625 or MetaCyc_GHDB_1300_MONOMER_626 or MetaCyc_GHDB_1300_MONOMER_627 or MetaCyc_GHDB_1300_MONOMER_628 or MetaCyc_GHDB_1300_MONOMER_629 or MetaCyc_GHDB_1300_MONOMER_630 or MetaCyc_GHDB_1300_MONOMER_631 or MetaCyc_GHDB_1300_MONOMER_632 or MetaCyc_GHDB_1300_MONOMER_633 or MetaCyc_GHDB_1300_MONOMER_634 or MetaCyc_GHDB_1300_MONOMER_635 or MetaCyc_GHDB_1300_MONOMER_636 or MetaCyc_GHDB_1300_MONOMER_637 or MetaCyc_GHDB_1300_MONOMER_638 or MetaCyc_GHDB_1300_MONOMER_639 or MetaCyc_GHDB_1300_MONOMER_640 or MetaCyc_GHDB_1300_MONOMER_641 or MetaCyc_GHDB_1300_MONOMER_642 or MetaCyc_GHDB_1300_MONOMER_643 or MetaCyc_GHDB_1300_MONOMER_644 or MetaCyc_GHDB_1300_MONOMER_645 or MetaCyc_GHDB_1300_MONOMER_646 or MetaCyc_GHDB_1300_MONOMER_647 or MetaCyc_GHDB_1300_MONOMER_648 or MetaCyc_GHDB_1300_MONOMER_649 or MetaCyc_GHDB_1300_MONOMER_650 or MetaCyc_GHDB_1300_MONOMER_651 or MetaCyc_GHDB_1300_MONOMER_652 or MetaCyc_GHDB_1300_MONOMER_653 or MetaCyc_GHDB_1300_MONOMER_654 or MetaCyc_GHDB_1300_MONOMER_655 or MetaCyc_GHDB_1300_MONOMER_656 or MetaCyc_GHDB_1300_MONOMER_657 or MetaCyc_GHDB_1300_MONOMER_658 or MetaCyc_GHDB_1300_MONOMER_659 or MetaCyc_GHDB_1300_MONOMER_660 or MetaCyc_GHDB_1300_MONOMER_661 or MetaCyc_GHDB_1300_MONOMER_662 or MetaCyc_GHDB_1300_MONOMER_663 or MetaCyc_GHDB_1300_MONOMER_664 or MetaCyc_GHDB_1300_MONOMER_665 or MetaCyc_GHDB_1300_MONOMER_666 or MetaCyc_GHDB_1300_MONOMER_667 or MetaCyc_GHDB_1300_MONOMER_668 or MetaCyc_GHDB_1300_MONOMER_669 or MetaCyc_GHDB_1300_MONOMER_670 or MetaCyc_GHDB_1300_MONOMER_671 or MetaCyc_GHDB_1300_MONOMER_672 or MetaCyc_GHDB_1300_MONOMER_673 or MetaCyc_GHDB_1300_MONOMER_674 or MetaCyc_GHDB_1300_MONOMER_675 or MetaCyc_GHDB_1300_MONOMER_676 or MetaCyc_GHDB_1300_MONOMER_677 or MetaCyc_GHDB_1300_MONOMER_678 or MetaCyc_GHDB_1300_MONOMER_679 or MetaCyc_GHDB_1300_MONOMER_680 or MetaCyc_GHDB_1300_MONOMER_681 or MetaCyc_GHDB_1300_MONOMER_682 or MetaCyc_GHDB_1300_MONOMER_683 or MetaCyc_GHDB_1300_MONOMER_684 or MetaCyc_GHDB_1300_MONOMER_685 or MetaCyc_GHDB_1300_MONOMER_686 or MetaCyc_GHDB_1300_MONOMER_687 or MetaCyc_GHDB_1300_MONOMER_688 or MetaCyc_GHDB_1300_MONOMER_689 or MetaCyc_GHDB_1300_MONOMER_690 or MetaCyc_GHDB_1300_MONOMER_691 or MetaCyc_GHDB_1300_MONOMER_692 or MetaCyc_GHDB_1300_MONOMER_693 or MetaCyc_GHDB_1300_MONOMER_694 or MetaCyc_GHDB_1300_MONOMER_695 or MetaCyc_GHDB_1300_MONOMER_696 or MetaCyc_GHDB_1300_MONOMER_697 or MetaCyc_GHDB_1300_MONOMER_698